Lipopolysaccharide biosynthesis in Bifidobacterium longum longum JDM301
Subsystem of AGORA 1.03 Bifidobacterium longum longum JDM301, a genome-scale metabolic model of Bifidobacterium longum longum JDM301. It holds 30 reactions and 1 gene.

1. Glucosyltransferase IV, reversible (GLCTR4r)
   phosphate + Sucrose <-> D-Fructose + D-Glucose 1-phosphate  (cytosol)
   Genes: 759350.9.peg.104

2. 3-Deoxy-D-manno-octulosonate synthase (KDOS)
   D-Arabinose + pyruvate -> 3-Deoxy-D-manno-2-octulosonate  (cytosol)

3. 3-deoxy-manno-octulosonate cytidylyltransferase (KDOCT2), EC 2.7.7.38
   CTP + 3-Deoxy-D-manno-2-octulosonate -> CMP-3-deoxy-D-manno-octulosonate + Diphosphate  (cytosol)

4. 3-deoxy-D-manno-octulosonic acid transferase (CDOSKT)
   CMP-3-deoxy-D-manno-octulosonate + KDO-lipid IV(A) <-> CMP + H+ + KDO(2)-lipid IV(A)  (cytosol)

5. Endotoxin Synthesis (lauroyl transferase) (EDTXS1), EC 2.3.1.241
   Dodecanoyl-ACP (n-C12:0ACP) + KDO(2)-lipid IV(A) -> acyl carrier protein + KDO(2)-lipid IV(A) with laurate  (cytosol)

6. Endotoxin Synthesis (myristoyl transferase) (EDTXS2), EC 2.3.1.243
   KDO(2)-lipid IV(A) with laurate + Myristoyl-ACP (n-C14:0ACP) -> acyl carrier protein + KDO(2)-lipid (A)  (cytosol)

7. heptosyltransferase I (LPS core synthesis) (HEPT1), EC 2.4
   ADP-L-glycero-D-manno-heptose + KDO(2)-lipid (A) -> ADP + H+ + heptosyl-kdo2-lipidA  (cytosol)

8. heptosyltransferase II (LPS core synthesis) (HEPT2), EC 2
   ADP-L-glycero-D-manno-heptose + heptosyl-kdo2-lipidA -> ADP + H+ + heptosyl-heptosyl-kdo2-lipidA  (cytosol)

9. LPS heptose kinase I (LPS core synthesis) (HEPK1)
   ATP + heptosyl-heptosyl-kdo2-lipidA -> ADP + H+ + phospho-heptosyl-heptosyl-kdo2-lipidA  (cytosol)

10. heptosyltransferase III (LPS core synthesis) (HEPT3)
   ADP-L-glycero-D-manno-heptose + phospho-heptosyl-heptosyl-kdo2-lipidA -> ADP + H+ + heptosyl-phospho-heptosyl-heptosyl-kdo2-lipidA  (cytosol)

11. LPS heptose kinase II (LPS core synthesis) (HEPK2)
   ATP + heptosyl-phospho-heptosyl-heptosyl-kdo2-lipidA -> ADP + H+ + phospho-heptosyl-phospho-heptosyl-heptosyl-kdo2-lipidA  (cytosol)

12. 3-deoxy-D-manno-octulosonic acid transferase III (LPS core biosynthesis) (MOAT3C)
   CMP-3-deoxy-D-manno-octulosonate + phospho-heptosyl-phospho-heptosyl-heptosyl-kdo2-lipidA -> CMP + H+ + kdo-phospho-heptosyl-phospho-heptosyl-heptosyl-kdo2-lipidA  (cytosol)

13. rhamnosyltransferase I (LPS core biosynthesis) (RHAT1)
   dTDP-L-rhamnose + kdo-phospho-heptosyl-phospho-heptosyl-heptosyl-kdo2-lipidA -> dTDP + H+ + inner core oligosaccharide lipid A (E coli)  (cytosol)

14. glucosyltransferase I (LPS core synthesis) (GLCTR1)
   inner core oligosaccharide lipid A (E coli) + UDPglucose -> glucosyl-inner core oligosaccharide lipid A + H+ + UDP  (cytosol)

15. galactosyltransferase I (LPS core synthesis) (GALT1)
   glucosyl-inner core oligosaccharide lipid A + UDPglucose -> galactosyl-glucosyl-inner core oligosaccharide lipid A + H+ + UDP  (cytosol)

16. glucosyltransferase II (LPS core synthesis) (GLCTR2)
   galactosyl-glucosyl-inner core oligosaccharide lipid A + UDPglucose -> glucosyl-galactosyl-glucosyl-inner core oligosaccharide lipid A + H+ + UDP  (cytosol)

17. glucosyltransferase III (LPS core synthesis) (GLCTR3)
   glucosyl-galactosyl-glucosyl-inner core oligosaccharide lipid A + UDPglucose -> glucosyl-glucosyl-galactosyl-glucosyl-inner core oligosaccharide lipid A + H+ + UDP  (cytosol)

18. heptosyltransferase IV (LPS core synthesis) (HEPT4), EC 2.4.1.56
   ADP-L-glycero-D-manno-heptose + glucosyl-glucosyl-galactosyl-glucosyl-inner core oligosaccharide lipid A -> ADP + core oligosaccharide lipid A + H+  (cytosol)

19. 3-deoxy-D-manno-octulosonic acid transferase (MOAT), EC 2.4.99.12
   CMP-3-deoxy-D-manno-octulosonate + 2,3,23-Tetrakis(beta-hydroxymyristoyl)-D-glucosaminyl-1,6-beta-D-glucosamine 1,4-bisphosphate -> CMP + H+ + KDO-lipid IV(A)  (cytosol)

20. sedoheptulose 7-phosphate isomerase (reversible) (S7PIr)
   Sedoheptulose 7-phosphate <-> D-Glycero-D-manno-heptose 7-phosphate  (cytosol)

21. D-glycero-D-manno-heptose 7-phosphate kinase (GMHEPK)
   ATP + D-Glycero-D-manno-heptose 7-phosphate -> ADP + D-Glycero-D-manno-heptose 1,7-bisphosphate + H+  (cytosol)

22. D-glycero-D-manno-heptose 1,7-bisphosphate phosphatase (GMHEPPA)
   D-Glycero-D-manno-heptose 1,7-bisphosphate + H2O -> D-Glycero-D-manno-heptose 1-phosphate + phosphate  (cytosol)

23. D-glycero-D-manno-hepose 1-phosphate adenyltransferase (GMHEPAT), EC 2.7.7.70
   ATP + D-Glycero-D-manno-heptose 1-phosphate + H+ -> ADP-D-glycero-D-manno-heptose + Diphosphate  (cytosol)

24. ADP-D-glycero-D-manno-heptose epimerase (AGMHE), EC 5.1.3.20
   ADP-D-glycero-D-manno-heptose -> ADP-L-glycero-D-manno-heptose  (cytosol)

25. dTDP-4-dehydrorhamnose reductase, reversible (TDPDRRr)
   dTDP-4-dehydro-6-deoxy-L-mannose(2-) + H+ + NADPH <-> dTDP-L-rhamnose + NADP+  (cytosol)

26. UDP-3-O-acetylglucosamine deacetylase (UHGADA), EC 3.5.1.108
   H2O + UDP-3-O-(3-hydroxytetradecanoyl)-N-acetylglucosamine -> acetate + UDP-3-O-(3-hydroxytetradecanoyl)-D-glucosamine  (cytosol)

27. UDP-3-O-(3-hydroxymyristoyl)glucosamine acyltransferase (U23GAAT), EC 2.3.1.191
   (R)-3-Hydroxytetradecanoyl-[acyl-carrier protein] + UDP-3-O-(3-hydroxytetradecanoyl)-D-glucosamine -> acyl carrier protein + H+ + UDP-2,3-bis(3-hydroxytetradecanoyl)glucosamine  (cytosol)

28. Lipid A disaccaride synthase (LPADSS), EC 2.4.1.182
   2,3-Bis(3-hydroxytetradecanoyl)-beta-D-glucosaminyl 1-phosphate + UDP-2,3-bis(3-hydroxytetradecanoyl)glucosamine -> H+ + Lipid A Disaccharide + UDP  (cytosol)

29. Tetraacyldisaccharide 4kinase (TDSK), EC 2.7.1.130
   ATP + Lipid A Disaccharide -> ADP + H+ + 2,3,23-Tetrakis(beta-hydroxymyristoyl)-D-glucosaminyl-1,6-beta-D-glucosamine 1,4-bisphosphate  (cytosol)

30. UDP-sugar hydrolase (USHD), EC 3.6.1.54
   H2O + UDP-2,3-bis(3-hydroxytetradecanoyl)glucosamine -> 2 H+ + 2,3-Bis(3-hydroxytetradecanoyl)-beta-D-glucosaminyl 1-phosphate + UMP  (cytosol)